Path2Models BMID000000140275: N-Glycan biosynthesis
Organism: Thiobacillus denitrificans (strain ATCC 25259)
1 reaction and 1 gene.
The model assigns no subsystems; reactions are grouped by the KEGG pathway of their KEGG reaction, so a group may be only a fragment of its pathway. Arrows are two-way because the pipeline did not curate directions.

1. GDPmannose:dolichyl-phosphate O-beta-D-mannosyltransferase (MNXR59218_i), EC 2.4.1.83
   H(+) + GDP-alpha-D-mannose + Dolichyl phosphate <=> Dolichyl phosphate D-mannose + GDP(2-)  (intracellular)
   Genes: Tbd_1536